One subsystem of Model Exported from COBRA Toolbox (emilpaulitz/PCM), a genome-scale metabolic model of an organism or community that the file does not name: 16 reactions and 5 genes.

- Cysteine + [Enzyme]-cysteine <=> L-Alanine + [Enzyme]-S-sulfanylcysteine in the chloroplast. L-cysteine:[enzyme]-cysteine sulfurtransferase (EC 2.8.1.7), encoded by ATZin9_1G17330.
- Adenosine 5-triphosphate + 5-phosphoribosyl-N-formyl glycineamidine => Adenosine 5-diphosphate + Orthophosphate + H+, proton + 5-Aminoimidazole ribonucleotide in the chloroplast. 2-Formamido-5-phospo-ribosyl acetamide cyclo-ligase (EC 6.3.3.1), encoded by ATZin9_3G50280.
- H+, proton + 4-Amino-5-hydroxymethyl-2-methylpyrimidine diphosphate + 4-Methyl-5-(2-phosphooxyethyl)thiazole => Diphosphate, Pyrophosphate + Thiamin monophosphate in the chloroplast. 2-methyl-4-amino-5-hydroxymethylpyrimidine-diphosphate:4-methyl-5-(2-phosphoethyl)-thiazole 2-methyl-4-aminopyridine-5-methenyltransferase (EC 2.5.1.3), encoded by At1g22940. Imported from aragem model, gpr from Uniprot
- 4-Amino-5-hydroxymethyl-2-methylpyrimidine diphosphate + 2-(2-Carboxy-4-methylthiazol-5-yl)ethyl phosphate <=> CO2, carbon dioxide + Diphosphate, Pyrophosphate + H+, proton + Thiamin monophosphate in the chloroplast. 2-methyl-4-amino-5-hydroxymethylpyrimidine-diphosphate:2-(2-carboxy-4-methylthiazol-5-yl)ethyl phosphate 2-methyl-4-aminopyrimidine-5-methenyltransferase (EC 2.5.1.3), encoded by At1g22940.
- Adenosine 5-triphosphate + H+, proton + 4-Amino-5-hydroxymethyl-2-methylpyrimidine => Adenosine 5-diphosphate + 4-Amino-2-methyl-5-(phosphooxymethyl)pyrimidine in the chloroplast. ATP:4-amino-5-hydroxymethyl-2-methylpyrimidine 5-phosphotransferase (EC 2.7.1.49), encoded by At1g22940. Imported from aragem model, gpr from Uniprot
- Adenosine 5-triphosphate + 4-Amino-2-methyl-5-(phosphooxymethyl)pyrimidine => Adenosine 5-diphosphate + 2 H+, proton + 4-Amino-5-hydroxymethyl-2-methylpyrimidine diphosphate in the chloroplast. ATP:4-amino-2-methyl-5-phosphomethylpyrimidine phosphotransferase (EC 2.7.4.7), no gene assigned. Imported from aragem model, gpr from Uniprot
- S-Adenosylmethionine + 5-Aminoimidazole ribonucleotide <=> Formate + L-Methionine + H+, proton + 5'-Deoxyadenosine + 4-Amino-2-methyl-5-(phosphooxymethyl)pyrimidine + CO in the chloroplast. 5-amino-1-(5-phospho-D-ribosyl)imidazole formate-lyase (decarboxylating, 4-amino-2-methyl-5-phosphomethylpyrimidine-forming) (EC 4.1.99.17), encoded by At2g29630.
- NAD+ + Glycine + H+, proton + [Protein]-L-cysteine => 3 H2O, water + ADP-5-ethyl-4-methylthiazole-2-carboxylate + Nicotinamide + [Protein]-dehydroalanine in the chloroplast. NAD+:glycine ADP-D-ribosyltransferase (dehydroalanine-producing) (EC 2.4.2.60), encoded by At5g54770.
- H2O, water + Thiamin monophosphate => Orthophosphate + Thiamine in the chloroplast. thiamin monophosphate phosphohydrolase (EC 3.1.3.1, 3.1.3.100, 3.1.3.2), no gene assigned. Imported from aragem model, gpr from Uniprot
- Adenosine 5-triphosphate + Thiamine => Adenosine 5-monophosphate + ThPP, Thiamine pyrophosphate + H+, proton in the chloroplast. ATP:thiamine diphosphotransferase (EC 2.7.6.2), no gene assigned. Evidence and GPR from Uniprot or BRENDA
- H2O, water + ADP-5-ethyl-4-methylthiazole-2-carboxylate <=> Adenosine 5-monophosphate + 2 H+, proton + 2-(2-Carboxy-4-methylthiazol-5-yl)ethyl phosphate in the chloroplast. R10711, encoded by At5g54770.
- H+, proton + Hydrosulfide + [Protein]-dehydroalanine => [Protein]-L-cysteine in the chloroplast. unknown reaction; added to make thiamine phostphate biosynthesis possible, no gene assigned.
- H2O, water + ThPP, Thiamine pyrophosphate <=> Orthophosphate + H+, proton + Thiamin monophosphate in the chloroplast. thiamin diphosphate phosphohydrolase (EC 3.6.1.15), no gene assigned. Enzyme unknown. Rxn required for thiamine metabolism
- Adenosine 5-triphosphate + Thiamin monophosphate => Adenosine 5-diphosphate + ThPP, Thiamine pyrophosphate in the chloroplast. ATP:thiamin-phosphate phosphotransferase (EC 2.7.4.16), no gene assigned. Evidence and GPR from Uniprot or BRENDA
- H2O, water + Thiamine => H+, proton + 4-Amino-5-hydroxymethyl-2-methylpyrimidine + 5-(2-Hydroxyethyl)-4-methylthiazole in the chloroplast. thiamin hydrolase (EC 3.5.99.2), no gene assigned. Evidence and GPR from Uniprot or BRENDA
- Adenosine 5-triphosphate + 5-(2-Hydroxyethyl)-4-methylthiazole => Adenosine 5-diphosphate + H+, proton + 4-Methyl-5-(2-phosphooxyethyl)thiazole in the chloroplast. ATP:4-methyl-5-(2-hydroxyethyl)thiazole 2-phosphotransferase (EC 2.7.1.50), no gene assigned. Evidence and GPR from Uniprot or BRENDA

Genes: ATZin9_1G17330, ATZin9_3G50280, At1g22940, At2g29630, At5g54770

Subsystem: Thiamine metabolism